A KEGG organism pathway
Organism: Helicobacter pylori oki112 (Prokaryotes > Bacteria > Campylobacterota > Helicobacter)
Derived from the reference map by orthology, which does not show that the pathway is active here.

Reactions:
  Glutathione => Cys-Gly + L-Glutamate. Glutathione + H2O <=> Cys-Gly + L-Glutamate (R00494, EC 3.4.19.13). Catalysed by gamma-glutamyltranspeptidase / glutathione hydrolase: HPOKI112_05920.
  Cys-Gly => Glycine + L-Cysteine. Cys-Gly + H2O <=> L-Cysteine + Glycine (R00899, EC 3.4.11.1). Catalysed by leucyl aminopeptidase: HPOKI112_04195.
  Glutathione + L-Amino acid => (5-L-Glutamyl)-L-amino acid + Cys-Gly. Glutathione + L-Amino acid <=> Cys-Gly + (5-L-Glutamyl)-L-amino acid (R01262, EC 2.3.2.2). Catalysed by gamma-glutamyltranspeptidase / glutathione hydrolase: HPOKI112_05920.
  R-S-Glutathione => R-S-Cysteinylglycine + L-Glutamate. R-S-Glutathione + H2O <=> R-S-Cysteinylglycine + L-Glutamate (R03916, EC 2.3.2.2). Catalysed by gamma-glutamyltranspeptidase / glutathione hydrolase: HPOKI112_05920.
  R-S-Cysteinylglycine => S-Substituted L-cysteine + Glycine. R-S-Cysteinylglycine + H2O <=> S-Substituted L-cysteine + Glycine (R04951, EC 3.4.11.1). Catalysed by leucyl aminopeptidase: HPOKI112_04195.
  NADP+ => NADPH. Isocitrate + NADP+ <=> 2-Oxoglutarate + CO2 + NADPH + H+ (R00267, EC 1.1.1.42). Catalysed by isocitrate dehydrogenase: HPOKI112_00165.
  NADP+ => NADPH. beta-D-Glucose 6-phosphate + NADP+ <=> D-Glucono-1,5-lactone 6-phosphate + NADPH + H+ (R02736, EC 1.1.1.363, 1.1.1.49). Catalysed by glucose-6-phosphate 1-dehydrogenase: HPOKI112_05815.
  Putrescine => Spermidine. S-Adenosylmethioninamine + Putrescine <=> 5'-Methylthioadenosine + Spermidine (R01920, EC 2.5.1.16). Catalysed by spermidine synthase: speE (HPOKI112_02860).
  Cadaverine => Aminopropylcadaverine. S-Adenosylmethioninamine + Cadaverine <=> 5'-Methylthioadenosine + Aminopropylcadaverine (R08359, EC 2.5.1.16). Catalysed by spermidine synthase: speE.

Name of this pathway: Glutathione metabolism - Helicobacter pylori oki112
KEGG pathway hpyc00480
Class: Metabolism > Metabolism of other amino acids
